Path2Models BMID000000140411: Folate biosynthesis
Organism: Treponema azotonutricium (strain ATCC BAA-888 / DSM 13862 / ZAS-9)
12 reactions and 10 genes.
The model assigns no subsystems; reactions are grouped by the KEGG pathway of their KEGG reaction, so a group may be only a fragment of its pathway. Arrows are two-way because the pipeline did not curate directions.

1. 7,8-dihydropteroate:L-glutamate ligase (ADP-forming), EC 6.3.2.12, 6.3.2.17
   H(+) + dihydrofolate(2-) + ADP + phosphate <-> ATP + L-glutamate + 7,8-dihydropteroate  (intracellular)
   Genes: TREAZ_0703 or MetaCyc_GHPL_1637_MONOMER

2. 2-amino-4-hydroxy-6-hydroxymethyl-7,8-dihydropteridine-diphosphate:4-aminobenzoate 2-amino-4-hydroxydihydropteridine-6-methenyltransferase, EC 2.5.1.15
   2-Amino-4-hydroxy-6-hydroxymethyl-7,8-dihydropteridine diphosphate + 4-aminobenzoate <-> diphosphate(3-) + 7,8-dihydropteroate  (intracellular)
   Genes: TREAZ_0146 or MetaCyc_GHPL_696_MONOMER or MetaCyc_GHPL_2191_MONOMER

3. 2-amino-4-hydroxy-6-hydroxymethyl-7,8-dihydropteridine:4-aminobenzoate 2-amino-4-hydroxydihydropteridine-6-methenyltransferase, EC 2.5.1.15
   H2O + 7,8-dihydropteroate <-> 4-aminobenzoate + 2-amino-6-(hydroxymethyl)-7,8-dihydropteridin-4-ol  (intracellular)
   Genes: TREAZ_0146

4. ATP:2-amino-4-hydroxy-6-hydroxymethyl-7,8-dihydropteridine 6'-pyrophosphotransferase, EC 2.7.6.3
   H(+) + 2-Amino-4-hydroxy-6-hydroxymethyl-7,8-dihydropteridine diphosphate + AMP <-> ATP + 2-amino-6-(hydroxymethyl)-7,8-dihydropteridin-4-ol  (intracellular)
   Genes: TREAZ_0512 or MetaCyc_GHPL_1825_MONOMER

5. 4-amino-4-deoxychorismate pyruvate-lyase, EC 4.1.3.38
   H(+) + pyruvate + 4-aminobenzoate <-> 4-amino-4-deoxychorismate(1-)  (intracellular)
   Genes: MetaCyc_GHPL_1856_MONOMER

6. chorismate:L-glutamine aminotransferase, EC 2.6.1.85
   chorismate(2-) + L-glutamine zwitterion <-> 4-amino-4-deoxychorismate(1-) + L-glutamate  (intracellular)

7. Tetrahydrofolyl-[Glu](n):L-glutamate gamma-ligase (ADP-forming), EC 6.3.2.17
   Tetrahydrofolyl-[Glu](n) + ATP + L-glutamate <-> Tetrahydrofolyl-[Glu](n) + ADP + phosphate  (intracellular)
   Genes: TREAZ_0703

8. Tetrahydrofolate:L-glutamate gamma-ligase (ADP-forming), EC 6.3.2.17
   ATP + (6S)-5,6,7,8-tetrahydrofolate + L-glutamate <-> a tetrahydrofolate-glutamate + ADP + phosphate  (intracellular)
   Genes: TREAZ_0703

9. 5,6,7,8-tetrahydrofolate:NADP+ oxidoreductase, EC 1.5.1.3
   H(+) + dihydrofolate(2-) + NADPH <-> NADP(+) + (6S)-5,6,7,8-tetrahydrofolate  (intracellular)

10. 7-aminomethyl-7-carbaguanine:NADP+ oxidoreductase, EC 1.7.1.13
   3 H(+) + 7-cyano-7-deazaguanine + 2 NADPH <-> 7-ammoniomethyl-7-deazaguanine + 2 NADP(+)  (intracellular)

11. 2-amino-4-hydroxy-6-(erythro-1,2,3-trihydroxypropyl) dihydropteridine triphosphate lyase, EC 4.2.3.12
   H(+) + triphosphate(4-) + 6-pyruvoyl-5,6,7,8-tetrahydropterin <-> H(+) + 7,8-dihydroneopterin 3'-triphosphate(4-)  (intracellular)
   Genes: TREAZ_0075 or MetaCyc_GHPL_2262_MONOMER

12. 7,8-dihydroneopterin 3'-triphosphate acetaldehyde-lyase (6-carboxy-5,6,7,8-tetrahydropterin and triphosphate-forming), EC 4.1.2.50
   H(+) + H2O + 7,8-dihydroneopterin 3'-triphosphate(4-) <-> 2 H(+) + 6-carboxy-5,6,7,8-tetrahydropterin + triphosphate(4-) + acetaldehyde  (intracellular)
   Genes: TREAZ_0075

Genes: TREAZ_0703, MetaCyc_GHPL_1637_MONOMER, TREAZ_0146, MetaCyc_GHPL_696_MONOMER, MetaCyc_GHPL_2191_MONOMER, TREAZ_0512, MetaCyc_GHPL_1825_MONOMER, TREAZ_0075, MetaCyc_GHPL_2262_MONOMER, MetaCyc_GHPL_1856_MONOMER